De Novo Triacylglycerol Biosynthesis TG(a-25:0/12:0/i-12:0) (SMP0038781, PW039685)

Organism: Homo sapiens
Category: Metabolic

Summary
A triglyceride (TG, triacylglycerol, TAG, or triacylglyceride) is an ester derived from glycerol and three fatty acids. Triglycerides are the main constituents of body fat in humans and other animals, as well as vegetable fat. They are also present in the blood to enable the bidirectional transference of adipose fat and blood glucose from the liver, and are a major component of human skin oils. (Wikipedia) De novo biosynthesis of triglycerides is also known as the phosphatidic acid pathway, and it is mainly associated with the liver and adipose tissue. All membrane-localized enzymes are coloured dark green in the image. First, dihydroxyacetone phosphate (or glycerone phosphate) from glycolysis is used by the cytosolic enzyme glycerol-3-phosphate dehydrogenase [NAD(+)] to synthesize sn-glycerol 3-phosphate. Second, the mitochondrial outer membrane enzyme glycerol-3-phosphate acyltransferase esterifies an acyl-group to the sn-1 position of sn-glycerol 3-phosphate to form 1-acyl-sn-glycerol 3-phosphate (lysophosphatidic acid or LPA). The next three steps are localized to the endoplasmic reticulum membrane. The enzyme 1-acyl-sn-glycerol-3-phosphate acyltransferase converts LPA into phosphatidic acid (1,2-diacyl-sn-glycerol 3-phosphate) by esterifying an acyl-group to the sn-2 position of the glycerol backbone. Next, magnesium-dependent phosphatidate phosphatase catalyzes the conversion of phosphatidic acid into diacylglycerol. Last, the enzyme diacylglycerol O-acyltransferase synthesizes triacylglycerol from diacylglycerol and a fatty acyl-CoA.

Proteins
Glycerol-3-phosphate acyltransferase 1, mitochondrial (GPAM, Q9HCL2); Glycerol-3-phosphate dehydrogenase [NAD(+)], cytoplasmic (GPD1, P21695); 1-acyl-sn-glycerol-3-phosphate acyltransferase alpha (AGPAT1, Q99943); Diacylglycerol O-acyltransferase 1 (DGAT1, O75907); Phosphatidate phosphatase LPIN1 (LPIN1, Q14693)

Metabolites
Anteisopentacosanoyl-CoA; Coenzyme A; DG(a-25:0/12:0/0:0); Dihydroxyacetone phosphate; Glycerol 3-phosphate; Hydrogen Ion; Isododecanoyl-CoA; LPA(a-25:0/0:0); Lauroyl-CoA; NAD; NADH; PA(a-25:0/12:0); Phosphate; TG(a-25:0/12:0/i-12:0); Water

Reactions
1. NADH + Dihydroxyacetone phosphate + Hydrogen Ion => NAD + Glycerol 3-phosphate; catalysed by Glycerol-3-phosphate dehydrogenase [NAD(+)], cytoplasmic (GPD1)
2. Anteisopentacosanoyl-CoA + Glycerol 3-phosphate => Coenzyme A + LPA(a-25:0/0:0); catalysed by Glycerol-3-phosphate acyltransferase 1, mitochondrial (GPAM)
3. LPA(a-25:0/0:0) + Lauroyl-CoA => Coenzyme A + PA(a-25:0/12:0); catalysed by 1-acyl-sn-glycerol-3-phosphate acyltransferase alpha (AGPAT1)
4. Water + PA(a-25:0/12:0) => Phosphate + DG(a-25:0/12:0/0:0); catalysed by Phosphatidate phosphatase LPIN1 (LPIN1)
5. Isododecanoyl-CoA + DG(a-25:0/12:0/0:0) => Coenzyme A + TG(a-25:0/12:0/i-12:0); catalysed by Diacylglycerol O-acyltransferase 1 (DGAT1)

Linked pathways
Glycolysis via Dihydroxyacetone phosphate

References
PMID 18238778, PMID 21873652, PMID 16214399, PMID 8944226, PMID 24549054, PMID 7772607, PMID 14702039, PMID 17974005